A KEGG organism pathway
Organism: Pseudomonas putida DLL-E4 (Prokaryotes > Bacteria > other Gammaproteobacteria > Pseudomonas)
The steps and any description are KEGG's general ones. This genome's genes are matched to them by orthology.

Reactions:
- L-Tyrosine => L-Tyrosyl-tRNA(Tyr). ATP + L-Tyrosine + tRNA(Tyr) <=> AMP + Diphosphate + L-Tyrosyl-tRNA(Tyr) (R02918, EC 6.1.1.1). Catalysed by tyrosyl-tRNA synthetase: DW66_0444.
- L-Alanine => L-Alanyl-tRNA. ATP + L-Alanine + tRNA(Ala) <=> AMP + Diphosphate + L-Alanyl-tRNA (R03038, EC 6.1.1.7). Catalysed by alanyl-tRNA synthetase: DW66_4252.
- L-Arginine => L-Arginyl-tRNA(Arg). ATP + L-Arginine + tRNA(Arg) <=> AMP + Diphosphate + L-Arginyl-tRNA(Arg) (R03646, EC 6.1.1.19). Catalysed by arginyl-tRNA synthetase: DW66_5326.
- L-Asparaginyl-tRNA(Asn) => L-Aspartyl-tRNA(Asn). L-Asparaginyl-tRNA(Asn) + L-Glutamate + Orthophosphate + ADP <=> L-Aspartyl-tRNA(Asn) + L-Glutamine + ATP + H2O (R04212, EC 6.3.5.6). Catalysed by aspartyl-tRNA(Asn)/glutamyl-tRNA(Gln) amidotransferase subunit A: DW66_0856, DW66_0924; aspartyl-tRNA(Asn)/glutamyl-tRNA(Gln) amidotransferase subunit B: DW66_0923; aspartyl-tRNA(Asn)/glutamyl-tRNA(Gln) amidotransferase subunit C: DW66_0925.
- L-Cysteine => L-Cysteinyl-tRNA(Cys). ATP + L-Cysteine + tRNA(Cys) <=> AMP + Diphosphate + L-Cysteinyl-tRNA(Cys) (R03650, EC 6.1.1.16). Catalysed by cysteinyl-tRNA synthetase: DW66_3273.
- L-Glutamine => Glutaminyl-tRNA. ATP + L-Glutamine + tRNA(Gln) <=> AMP + Diphosphate + Glutaminyl-tRNA (R03652, EC 6.1.1.18). Catalysed by glutaminyl-tRNA synthetase: DW66_3274.
- Glutaminyl-tRNA => L-Glutamyl-tRNA(Gln). Glutaminyl-tRNA + L-Glutamate + Orthophosphate + ADP <=> L-Glutamyl-tRNA(Gln) + L-Glutamine + ATP + H2O (R03905, EC 6.3.5.7). Catalysed by aspartyl-tRNA(Asn)/glutamyl-tRNA(Gln) amidotransferase subunit A: DW66_0856, DW66_0924; aspartyl-tRNA(Asn)/glutamyl-tRNA(Gln) amidotransferase subunit B: DW66_0923; aspartyl-tRNA(Asn)/glutamyl-tRNA(Gln) amidotransferase subunit C: DW66_0925.
- Glycine => Glycyl-tRNA(Gly). ATP + Glycine + tRNA(Gly) <=> AMP + Diphosphate + Glycyl-tRNA(Gly) (R03654, EC 6.1.1.14). Catalysed by glycyl-tRNA synthetase alpha chain: DW66_0036; glycyl-tRNA synthetase beta chain: DW66_0035.
- L-Histidine => L-Histidyl-tRNA(His). ATP + L-Histidine + tRNA(His) <=> AMP + Diphosphate + L-Histidyl-tRNA(His) (R03655, EC 6.1.1.21). Catalysed by histidyl-tRNA synthetase: DW66_0883.
- L-Isoleucine => L-Isoleucyl-tRNA(Ile). ATP + L-Isoleucine + tRNA(Ile) <=> AMP + Diphosphate + L-Isoleucyl-tRNA(Ile) (R03656, EC 6.1.1.5). Catalysed by isoleucyl-tRNA synthetase: DW66_0622.
- L-Leucine => L-Leucyl-tRNA. ATP + L-Leucine + tRNA(Leu) <=> AMP + Diphosphate + L-Leucyl-tRNA (R03657, EC 6.1.1.4). Catalysed by leucyl-tRNA synthetase: DW66_5026.
- L-Lysine => L-Lysyl-tRNA. ATP + L-Lysine + tRNA(Lys) <=> AMP + Diphosphate + L-Lysyl-tRNA (R03658, EC 6.1.1.6). Catalysed by lysyl-tRNA synthetase, class II: DW66_1094, DW66_1428.
- L-Methionine => L-Methionyl-tRNA. ATP + L-Methionine + tRNA(Met) <=> AMP + Diphosphate + L-Methionyl-tRNA (R03659, EC 6.1.1.10). Catalysed by methionyl-tRNA synthetase: DW66_4549.
- L-Methionyl-tRNA + 10-Formyltetrahydrofolate <=> Tetrahydrofolate + N-Formylmethionyl-tRNA (R03940, EC 2.1.2.9). Catalysed by methionyl-tRNA formyltransferase: DW66_0042.
- L-Phenylalanine => L-Phenylalanyl-tRNA(Phe). ATP + L-Phenylalanine + tRNA(Phe) <=> AMP + Diphosphate + L-Phenylalanyl-tRNA(Phe) (R03660, EC 6.1.1.20). Catalysed by phenylalanyl-tRNA synthetase alpha chain: DW66_2289; phenylalanyl-tRNA synthetase beta chain: DW66_2291.
- L-Proline => L-Prolyl-tRNA(Pro). ATP + L-Proline + tRNA(Pro) <=> AMP + Diphosphate + L-Prolyl-tRNA(Pro) (R03661, EC 6.1.1.15). Catalysed by prolyl-tRNA synthetase: DW66_4451.
- L-Serine => L-Seryl-tRNA(Ser). ATP + L-Serine + tRNA(Ser) <=> AMP + Diphosphate + L-Seryl-tRNA(Ser) (R03662, EC 6.1.1.11). Catalysed by seryl-tRNA synthetase: DW66_3856.
- L-Threonine => L-Threonyl-tRNA(Thr). ATP + L-Threonine + tRNA(Thr) <=> AMP + Diphosphate + L-Threonyl-tRNA(Thr) (R03663, EC 6.1.1.3). Catalysed by threonyl-tRNA synthetase: DW66_2285.
- L-Tryptophan => L-Tryptophanyl-tRNA(Trp). ATP + L-Tryptophan + tRNA(Trp) <=> AMP + Diphosphate + L-Tryptophanyl-tRNA(Trp) (R03664, EC 6.1.1.2). Catalysed by tryptophanyl-tRNA synthetase: DW66_4772.
- L-Valine => L-Valyl-tRNA(Val). ATP + L-Valine + tRNA(Val) <=> AMP + Diphosphate + L-Valyl-tRNA(Val) (R03665, EC 6.1.1.9). Catalysed by valyl-tRNA synthetase: DW66_0967.
- L-Aspartate => L-Aspartyl-tRNA(Asp). tRNA(Asp) + L-Aspartate + ATP <=> L-Aspartyl-tRNA(Asp) + Diphosphate + AMP (R05577, EC 6.1.1.12). Catalysed by aspartyl-tRNA synthetase: DW66_4443.
- L-Glutamate => L-Glutamyl-tRNA(Glu). tRNA(Glu) + L-Glutamate + ATP <=> L-Glutamyl-tRNA(Glu) + Diphosphate + AMP (R05578, EC 6.1.1.17). Catalysed by glutamyl-tRNA synthetase: DW66_1853.
- L-Serine => L-Seryl-tRNA(Sec). ATP + L-Serine + tRNA(Sec) <=> AMP + Diphosphate + L-Seryl-tRNA(Sec) (R08218, EC 6.1.1.11). Catalysed by seryl-tRNA synthetase: DW66_3856.
- L-Seryl-tRNA(Sec) => L-Selenocysteinyl-tRNA(Sec). L-Seryl-tRNA(Sec) + Selenophosphoric acid <=> L-Selenocysteinyl-tRNA(Sec) + Orthophosphate (R08219, EC 2.9.1.1). Catalysed by L-seryl-tRNA(Ser) seleniumtransferase: DW66_0503.

Other genes on the map:
- DW66_t032: tRNA-Ala [K14218]
- DW66_t034: tRNA-Ala [K14218]
- DW66_t036: tRNA-Ala [K14218]
- DW66_t064: tRNA-Ala [K14218]
- DW66_t001: tRNA-Arg [K14219]
- DW66_t042: tRNA-Arg [K14219]
- DW66_t055: tRNA-Arg [K14219]
- DW66_t056: tRNA-Arg [K14219]
- DW66_t057: tRNA-Arg [K14219]
- DW66_t058: tRNA-Arg [K14219]
- DW66_t009: tRNA-Asn [K14220]
- DW66_t031: tRNA-Asn [K14220]
- DW66_t019: tRNA-Asp [K14221]
- DW66_t020: tRNA-Asp [K14221]
- DW66_t022: tRNA-Asp [K14221]
- DW66_t024: tRNA-Asp [K14221]
- DW66_t039: tRNA-Asp [K14221]
- DW66_t040: tRNA-Asp [K14221]
- DW66_t052: tRNA-Cys [K14222]
- DW66_t016: tRNA-Gln [K14223]
- DW66_t046: tRNA-Gln [K14223]
- DW66_t026: tRNA-Glu [K14224]
- DW66_t028: tRNA-Glu [K14224]
- DW66_t033: tRNA-Glu [K14224]
- DW66_t035: tRNA-Glu [K14224]
- DW66_t037: tRNA-Glu [K14224]
- DW66_t006: tRNA-Gly [K14225]
- DW66_t027: tRNA-Gly [K14225]
- DW66_t029: tRNA-Gly [K14225]
- DW66_t030: tRNA-Gly [K14225]
- DW66_t054: tRNA-Gly [K14225]
- DW66_t063: tRNA-Gly [K14225]
- DW66_t043: tRNA-His [K14226]
- DW66_t045: tRNA-His [K14226]
- DW66_t065: tRNA-Ile [K14227]
- DW66_t017: tRNA-Leu [K14228]
- DW66_t044: tRNA-Leu [K14228]
- DW66_t051: tRNA-Leu [K14228]
- DW66_t067: tRNA-Leu [K14228]
- DW66_t068: tRNA-Leu [K14228]
- DW66_t069: tRNA-Leu [K14228]
- DW66_t011: tRNA-Lys [K14229]
- DW66_t013: tRNA-Lys [K14229]
- DW66_t060: tRNA-Lys [K14229]
- DW66_t004: tRNA-Met [K14230]
- DW66_t015: tRNA-Met [K14230]
- DW66_t050: tRNA-Met [K14230]
- DW66_t061: tRNA-Met [K14230]
- DW66_t062: tRNA-Met [K14230]
- DW66_t066: tRNA-Met [K14230]
- DW66_t003: tRNA-Phe [K14231]
- DW66_t010: tRNA-Pro [K14232]
- DW66_t012: tRNA-Pro [K14232]
- DW66_t041: tRNA-Pro [K14232]
- DW66_t049: tRNA-Pro [K14232]
- DW66_t025: tRNA-Ser [K14233]
- DW66_t053: tRNA-Ser [K14233]
- DW66_t059: tRNA-Ser [K14233]
- DW66_t002: tRNA-Thr [K14234]
- DW66_t007: tRNA-Thr [K14234]
- DW66_t014: tRNA-Thr [K14234]
- DW66_t008: tRNA-Trp [K14235]
- DW66_t005: tRNA-Tyr [K14236]
- DW66_t018: tRNA-Val [K14237]
- DW66_t021: tRNA-Val [K14237]
- DW66_t023: tRNA-Val [K14237]
- DW66_t038: tRNA-Val [K14237]
- DW66_t047: tRNA-Val [K14237]
- DW66_t048: tRNA-Val [K14237]

This pathway is Aminoacyl-tRNA biosynthesis - Pseudomonas putida DLL-E4.
KEGG pathway ppud00970
Class: Genetic Information Processing > Translation
